One subsystem of lane122s000600_bin.3.p (franciscozorrilla/soil_auxo), a genome-scale metabolic model of an organism or community that the file does not name: 96 reactions and 8 genes.
The model file names no subsystems; reactions are grouped by the subsystem or pathway that their identifiers have in BiGG, VMH, KEGG or MetaCyc, so a group may be only a fragment of its pathway.

- 2-Acyl-sn-glycero-3-phosphoethanolamine (n-C14:0) + ATP + Tetradecanoate (n-C14:0) -> AMP + Phosphatidylethanolamine (ditetradecanoyl, n-C14:0) + Diphosphate in the cytosol. 2-acyl-glycerophospho-ethanolamine acyltransferase (n-C14:0), no gene assigned. MetaNetX MNXR94758.
- 2-Acyl-sn-glycero-3-phosphoethanolamine (n-C16:0) + ATP + Hexadecanoate (n-C16:0) -> AMP + Phosphatidylethanolamine (dihexadecanoyl, n-C16:0) + Diphosphate in the cytosol. 2-acyl-glycerophospho-ethanolamine acyltransferase (n-C16:0) (EC 2.3.1.40), no gene assigned. MetaNetX MNXR94760.
- 2-Acyl-sn-glycero-3-phosphoethanolamine (n-C18:0) + ATP + Octadecanoate (n-C18:0) -> AMP + Phosphatidylethanolamine (dioctadecanoyl, n-C18:0) + Diphosphate in the cytosol. 2-acyl-glycerophospho-ethanolamine acyltransferase (n-C18:0) (EC 2.3.1.40), no gene assigned. MetaNetX MNXR94762.
- 2-Acyl-sn-glycero-3-phosphoethanolamine (n-C18:1) + ATP + Octadecenoate (n-C18:1) -> AMP + Phosphatidylethanolamine (dioctadec-11-enoyl, n-C18:1) + Diphosphate in the cytosol. 2-acyl-glycerophospho-ethanolamine acyltransferase (n-C18:1), no gene assigned. MetaNetX MNXR94763.
- 2-Acyl-sn-glycero-3-phosphoglycerol (n-C14:0) + ATP + Tetradecanoate (n-C14:0) -> AMP + Phosphatidylglycerol (ditetradecanoyl, n-C14:0) + Diphosphate in the cytosol. 2-acyl-glycerophospho-glycerol acyltransferase (n-C14:0), no gene assigned. MetaNetX MNXR94772.
- 2-Acyl-sn-glycero-3-phosphoglycerol (n-C16:0) + ATP + Hexadecanoate (n-C16:0) -> AMP + Phosphatidylglycerol (dihexadecanoyl, n-C16:0) + Diphosphate in the cytosol. 2-acyl-glycerophospho-glycerol acyltransferase (n-C16:0), no gene assigned. MetaNetX MNXR94774.
- 2-Acyl-sn-glycero-3-phosphoglycerol (n-C18:1) + ATP + Octadecenoate (n-C18:1) -> AMP + Phosphatidylglycerol (dioctadec-11-enoyl, n-C18:1) + Diphosphate in the cytosol. 2-acyl-glycerophospho-glycerol acyltransferase (n-C18:1), no gene assigned. MetaNetX MNXR94777.
- Dodecanoyl-ACP (n-C12:0ACP) + H+ + Phosphate -> Acyl carrier protein + Dodecanoly-phosphate (n-C12:0) in the cytosol. Acyl-(acyl carrier protein):phosphate acyltransferase (C12:0), encoded by NODE_4_length_16663_cov_2_370855_13. MetaNetX MNXR95395.
- Dodecanoly-phosphate (n-C12:0) + Glycerol 3-phosphate -> 1-dodecanoyl-sn-glycerol 3-phosphate + H+ + Phosphate in the cytosol. Acyl-phosphate:glycerol-3-phosphate acyltransferase (C12:0), encoded by NODE_486_length_1939_cov_1_713749_1. MetaNetX MNXR95869.
- 1-dodecanoyl-sn-glycerol 3-phosphate + Dodecanoyl-ACP (n-C12:0ACP) -> Acyl carrier protein + 1,2-didodecanoyl-sn-glycerol 3-phosphate in the cytosol. 1-tetradecanoyl-sn-glycerol 3-phosphate O-acyltransferase (n-C12:0) (EC 2.3.1.51), no gene assigned. MetaNetX MNXR95558.
- CTP + H+ + 1,2-didodecanoyl-sn-glycerol 3-phosphate -> CDP-1,2-didodecanoylglycerol + Diphosphate in the cytosol. CDP-diacylglycerol synthetase (n-C12:0) (EC 2.7.7.41), encoded by NODE_18_length_11296_cov_2_544166_9 or NODE_226_length_4138_cov_2_030042_4 or NODE_466_length_2062_cov_2_352141_3. MetaNetX MNXR97154.
- CDP-1,2-didodecanoylglycerol + Glycerol 3-phosphate -> CMP + H+ + Phosphatidylglycerophosphate (didodecanoyl, n-C12:0) in the cytosol. Phosphatidylglycerol synthase (n-C12:0) (EC 2.7.8.5), no gene assigned. MetaNetX MNXR102589.
- H2O + Phosphatidylglycerophosphate (didodecanoyl, n-C12:0) -> Phosphatidylglycerol (didodecanoyl, n-C12:0) + Phosphate in the cytosol. Phosphatidylglycerol phosphate phosphatase (n-C14:0) (EC 3.1.3.27), no gene assigned. MetaNetX MNXR102560.
- CDP-1,2-didodecanoylglycerol + L-Serine -> CMP + H+ + Phosphatidylserine (didodecanoyl, n-C12:0) in the cytosol. Phosphatidylserine syntase (n-C12:0) (EC 2.7.8.8), encoded by NODE_48_length_8394_cov_2_170614_3. MetaNetX MNXR103266.
- H+ + Phosphatidylserine (didodecanoyl, n-C12:0) -> CO2 + Phosphatidylethanolamine (didodecanoyl, n-C12:0) in the cytosol. Phosphatidylserine decarboxylase (n-C12:0) (EC 4.1.1.65), encoded by NODE_226_length_4138_cov_2_030042_6. MetaNetX MNXR103229.
- H+ + Phosphate + Cis-tetradec-7-enoyl-[acyl-carrier protein] (n-C14:1) -> Acyl carrier protein + Tetradecanoyl-phosphate (n-C14:1) in the cytosol. Acyl-(acyl carrier protein):phosphate acyltransferase (C14:1), encoded by NODE_4_length_16663_cov_2_370855_13. MetaNetX MNXR95397.
- Glycerol 3-phosphate + Tetradecanoyl-phosphate (n-C14:1) -> 1-tetradec-7-enoyl-sn-glycerol 3-phosphate + H+ + Phosphate in the cytosol. Acyl-phosphate:glycerol-3-phosphate acyltransferase (C14:1), encoded by NODE_486_length_1939_cov_1_713749_1. MetaNetX MNXR95871.
- 1-tetradec-7-enoyl-sn-glycerol 3-phosphate + Cis-tetradec-7-enoyl-[acyl-carrier protein] (n-C14:1) -> Acyl carrier protein + 1,2-ditetradec-7-enoyl-sn-glycerol 3-phosphate in the cytosol. 1-tetradec-7-enoyl-sn-glycerol 3-phosphate O-acyltransferase (n-C14:1) (EC 2.3.1.51), no gene assigned. MetaNetX MNXR95560.
- CTP + H+ + 1,2-ditetradec-7-enoyl-sn-glycerol 3-phosphate -> CDP-1,2-ditetradec-7-enoylglycerol + Diphosphate in the cytosol. CDP-diacylglycerol synthetase (n-C14:1) (EC 2.7.7.41), encoded by NODE_226_length_4138_cov_2_030042_4 or NODE_466_length_2062_cov_2_352141_3. MetaNetX MNXR97156.
- CDP-1,2-ditetradec-7-enoylglycerol + Glycerol 3-phosphate -> CMP + H+ + Phosphatidylglycerophosphate (ditetradec-7-enoyl, n-C14:1) in the cytosol. Phosphatidylglycerol synthase (n-C14:1), no gene assigned. MetaNetX MNXR102591.
- CDP-1,2-ditetradec-7-enoylglycerol + L-Serine -> CMP + H+ + Phosphatidylserine (ditetradec-7-enoyl, n-C14:1) in the cytosol. Phosphatidylserine syntase (n-C14:1), encoded by NODE_48_length_8394_cov_2_170614_3. MetaNetX MNXR103268.
- H+ + Phosphatidylserine (ditetradec-7-enoyl, n-C14:1) -> CO2 + Phosphatidylethanolamine (ditetradec-7-enoyl, n-C14:1) in the cytosol. Phosphatidylserine decarboxylase (n-C14:1), encoded by NODE_226_length_4138_cov_2_030042_6. MetaNetX MNXR103231.
- H+ + Cis-hexadec-9-enoyl-[acyl-carrier protein] (n-C16:1) + Phosphate -> Acyl carrier protein + Hexadecanoyl-phosphate (n-C16:1) in the cytosol. Acyl-(acyl carrier protein):phosphate acyltransferase (C16:1), encoded by NODE_4_length_16663_cov_2_370855_13. MetaNetX MNXR95399.
- Glycerol 3-phosphate + Hexadecanoyl-phosphate (n-C16:1) -> 1-hexadec-9-enoyl-sn-glycerol 3-phosphate + H+ + Phosphate in the cytosol. Acyl-phosphate:glycerol-3-phosphate acyltransferase (C16:1), encoded by NODE_486_length_1939_cov_1_713749_1. MetaNetX MNXR95873.
- 1-hexadec-9-enoyl-sn-glycerol 3-phosphate + Cis-hexadec-9-enoyl-[acyl-carrier protein] (n-C16:1) -> Acyl carrier protein + 1,2-dihexadec-9-enoyl-sn-glycerol 3-phosphate in the cytosol. 1-hexadec-7-enoyl-sn-glycerol 3-phosphate O-acyltransferase (n-C16:1) (EC 2.3.1.51), no gene assigned. MetaNetX MNXR95564.
- CTP + H+ + 1,2-dihexadec-9-enoyl-sn-glycerol 3-phosphate -> CDP-1,2-dihexadec-9-enoylglycerol + Diphosphate in the cytosol. CDP-diacylglycerol synthetase (n-C16:1) (EC 2.7.7.41), encoded by NODE_18_length_11296_cov_2_544166_9 or NODE_226_length_4138_cov_2_030042_4 or NODE_466_length_2062_cov_2_352141_3. MetaNetX MNXR97159.
- CDP-1,2-dihexadec-9-enoylglycerol + Glycerol 3-phosphate -> CMP + H+ + Phosphatidylglycerophosphate (dihexadec-9-enoyl, n-C16:1) in the cytosol. Phosphatidylglycerol synthase (n-C16:1) (EC 2.7.8.5), no gene assigned. MetaNetX MNXR102594.
- H2O + Phosphatidylglycerophosphate (dihexadec-9-enoyl, n-C16:1) -> Phosphatidylglycerol (dihexadec-9-enoyl, n-C16:1) + Phosphate in the cytosol. Phosphatidylglycerol phosphate phosphatase (n-C16:1) (EC 3.1.3.27), no gene assigned. MetaNetX MNXR102565.
- CDP-1,2-dihexadec-9-enoylglycerol + L-Serine -> CMP + H+ + Phosphatidylserine (dihexadec-9-enoyl, n-C16:1) in the cytosol. Phosphatidylserine syntase (n-C16:1) (EC 2.7.8.8), encoded by NODE_48_length_8394_cov_2_170614_3. MetaNetX MNXR103270.
- H+ + Phosphatidylserine (dihexadec-9-enoyl, n-C16:1) -> CO2 + Phosphatidylethanolamine (dihexadec-9enoyl, n-C16:1) in the cytosol. Phosphatidylserine decarboxylase (n-C16:1) (EC 4.1.1.65), encoded by NODE_226_length_4138_cov_2_030042_6. MetaNetX MNXR103233.
- 1,2-Diacyl-sn-glycerol (ditetradecanoyl, n-C14:0) + ATP -> ADP + H+ + 1,2-ditetradecanoyl-sn-glycerol 3-phosphate in the cytosol. Diacylglycerol kinase (n-C14:0), no gene assigned. MetaNetX MNXR97092.
- CTP + H+ + 1,2-ditetradecanoyl-sn-glycerol 3-phosphate -> CDP-1,2-ditetradecanoylglycerol + Diphosphate in the cytosol. CDP-diacylglycerol synthetase (n-C14:0) (EC 2.7.7.41), encoded by NODE_18_length_11296_cov_2_544166_9 or NODE_226_length_4138_cov_2_030042_4 or NODE_466_length_2062_cov_2_352141_3. MetaNetX MNXR97155.
- CDP-1,2-ditetradecanoylglycerol + Glycerol 3-phosphate -> CMP + H+ + Phosphatidylglycerophosphate (ditetradecanoyl, n-C14:0) in the cytosol. Phosphatidylglycerol synthase (n-C14:0), no gene assigned. MetaNetX MNXR102590.
- 1,2-Diacyl-sn-glycerol (ditetradec-7-enoyl, n-C14:1) + ATP -> ADP + H+ + 1,2-ditetradec-7-enoyl-sn-glycerol 3-phosphate in the cytosol. Diacylglycerol kinase (n-C14:1), no gene assigned. MetaNetX MNXR97093.
- 1,2-Diacyl-sn-glycerol (dihexadecanoyl, n-C16:0) + ATP -> ADP + H+ + 1,2-dihexadecanoyl-sn-glycerol 3-phosphate in the cytosol. Diacylglycerol kinase (n-C16:0) (EC 2.7.1.107), no gene assigned. MetaNetX MNXR97094.
- CTP + H+ + 1,2-dihexadecanoyl-sn-glycerol 3-phosphate -> CDP-1,2-dihexadecanoylglycerol + Diphosphate in the cytosol. CDP-diacylglycerol synthetase (n-C16:0) (EC 2.7.7.41), encoded by NODE_18_length_11296_cov_2_544166_9 or NODE_226_length_4138_cov_2_030042_4 or NODE_466_length_2062_cov_2_352141_3. MetaNetX MNXR97157.
- CDP-1,2-dihexadecanoylglycerol + Glycerol 3-phosphate -> CMP + H+ + Phosphatidylglycerophosphate (dihexadecanoyl, n-C16:0) in the cytosol. Phosphatidylglycerol synthase (n-C16:0) (EC 2.7.8.5), no gene assigned. MetaNetX MNXR102592.
- 1,2-Diacyl-sn-glycerol (dihexadec-9-enoyl, n-C16:1) + ATP -> ADP + H+ + 1,2-dihexadec-9-enoyl-sn-glycerol 3-phosphate in the cytosol. Diacylglycerol kinase (n-C16:1), no gene assigned. MetaNetX MNXR97097.
- 1,2-Diacyl-sn-glycerol (dioctadecanoyl, n-C18:0) + ATP -> ADP + H+ + 1,2-dioctadecanoyl-sn-glycerol 3-phosphate in the cytosol. Diacylglycerol kinase (n-C18:0), no gene assigned. MetaNetX MNXR97098.
- CTP + H+ + 1,2-dioctadecanoyl-sn-glycerol 3-phosphate -> CDP-1,2-dioctadecanoylglycerol + Diphosphate in the cytosol. CDP-diacylglycerol synthetase (n-C18:0) (EC 2.7.7.41), encoded by NODE_18_length_11296_cov_2_544166_9 or NODE_226_length_4138_cov_2_030042_4 or NODE_466_length_2062_cov_2_352141_3. MetaNetX MNXR97160.
- CDP-1,2-dioctadecanoylglycerol + Glycerol 3-phosphate -> CMP + H+ + Phosphatidylglycerophosphate (dioctadecanoyl, n-C18:0) in the cytosol. Phosphatidylglycerol synthase (n-C18:0) (EC 2.7.8.5), no gene assigned. MetaNetX MNXR102595.
- H2O + Phosphatidylglycerophosphate (dioctadecanoyl, n-C18:0) -> Phosphatidylglycerol (dioctadecanoyl, n-C18:0) + Phosphate in the cytosol. Phosphatidylglycerol phosphate phosphatase (n-C18:0) (EC 3.1.3.27), no gene assigned. MetaNetX MNXR102566.
- 1,2-Diacyl-sn-glycerol (dioctadec-11-enoyl, n-C18:1) + ATP -> ADP + H+ + 1,2-dioctadec-11-enoyl-sn-glycerol 3-phosphate in the cytosol. Diacylglycerol kinase (n-C18:1), no gene assigned. MetaNetX MNXR97100.
- CTP + H+ + 1,2-dioctadec-11-enoyl-sn-glycerol 3-phosphate -> CDP-1,2-dioctadec-11-enoylglycerol + Diphosphate in the cytosol. CDP-diacylglycerol synthetase (n-C18:1) (EC 2.7.7.41), encoded by NODE_18_length_11296_cov_2_544166_9 or NODE_226_length_4138_cov_2_030042_4 or NODE_466_length_2062_cov_2_352141_3. MetaNetX MNXR97161.
- CDP-1,2-dioctadec-11-enoylglycerol + H2O -> CMP + 2 H+ + 1,2-dioctadec-11-enoyl-sn-glycerol 3-phosphate in the cytosol. CDP-Diacylglycerol pyrophostatase (n-C18:1) (EC 3.6.1.26), no gene assigned. MetaNetX MNXR96507.
- CDP-1,2-dioctadec-11-enoylglycerol + Glycerol 3-phosphate -> CMP + H+ + Phosphatidylglycerophosphate (dioctadec-11-enoyl, n-C18:1) in the cytosol. Phosphatidylglycerol synthase (n-C18:1) (EC 2.7.8.5), no gene assigned. MetaNetX MNXR102596.
- Glycerophosphoglycerol + H2O -> Glycerol 3-phosphate + Glycerol + H+ in the cytosol. Glycerophosphodiester phosphodiesterase (Glycerophosphoglycerol) (EC 3.1.4.46), encoded by NODE_86_length_7102_cov_2_252384_8. MetaNetX MNXR100413.
- Dodecanoyl-ACP (n-C12:0ACP) + Glycerol 3-phosphate -> 1-dodecanoyl-sn-glycerol 3-phosphate + Acyl carrier protein in the cytosol. Glycerol-3-phosphate acyltransferase (C12:0) (EC 2.3.1.15), encoded by NODE_4_length_16663_cov_2_370855_13. MetaNetX MNXR99854.
- Glycerol 3-phosphate + Cis-tetradec-7-enoyl-[acyl-carrier protein] (n-C14:1) -> 1-tetradec-7-enoyl-sn-glycerol 3-phosphate + Acyl carrier protein in the cytosol. Glycerol-3-phosphate acyltransferase (C14:1) (EC 2.3.1.15), encoded by NODE_4_length_16663_cov_2_370855_13. MetaNetX MNXR99856.
- Glycerol 3-phosphate + Cis-hexadec-9-enoyl-[acyl-carrier protein] (n-C16:1) -> 1-hexadec-9-enoyl-sn-glycerol 3-phosphate + Acyl carrier protein in the cytosol. Glycerol-3-phosphate acyltransferase (C16:1) (EC 2.3.1.15), encoded by NODE_4_length_16663_cov_2_370855_13. MetaNetX MNXR99859.
- 2-Acyl-sn-glycero-3-phosphoethanolamine (n-C14:1) + H2O -> Sn-Glycero-3-phosphoethanolamine + H+ + Tetradecenoate (n-C14:1) in the cytosol. Lysophospholipase L2 (2-acylglycerophosphoethanolamine, n-C14:1), no gene assigned. MetaNetX MNXR101185.
- Sn-Glycero-3-phosphoethanolamine + H2O -> Ethanolamine + Glycerol 3-phosphate + H+ in the cytosol. Glycerophosphodiester phosphodiesterase (Glycerophosphoethanolamine) (EC 3.1.4.2, 3.1.4.46), encoded by NODE_86_length_7102_cov_2_252384_8. Rhea 29319, 29320; KEGG R01470; MetaNetX MNXR100411.
- 2-Acyl-sn-glycero-3-phosphoglycerol (n-C14:1) + ATP + Tetradecenoate (n-C14:1) -> AMP + Phosphatidylglycerol (ditetradec-7-enoyl, n-C14:1) + Diphosphate in the cytosol. 2-acyl-glycerophospho-glycerol acyltransferase (n-C14:1), no gene assigned. MetaNetX MNXR94773.
- 2-Acyl-sn-glycero-3-phosphoethanolamine (n-C16:1) + H2O -> Sn-Glycero-3-phosphoethanolamine + H+ + Hexadecenoate (n-C16:1) in the cytosol. Lysophospholipase L2 (2-acylglycerophosphoethanolamine, n-C16:1), no gene assigned. MetaNetX MNXR101187.
- H2O + 1,2-ditetradec-7-enoyl-sn-glycerol 3-phosphate -> 1,2-Diacyl-sn-glycerol (ditetradec-7-enoyl, n-C14:1) + Phosphate in the periplasm. Phosphatidate phosphatase (periplasmic, n-C14:1), no gene assigned. MetaNetX MNXR102349.
- H2O + 1,2-dihexadec-9-enoyl-sn-glycerol 3-phosphate -> 1,2-Diacyl-sn-glycerol (dihexadec-9-enoyl, n-C16:1) + Phosphate in the periplasm. Phosphatidate phosphatase (periplasmic, n-C16:1), no gene assigned. MetaNetX MNXR102353.
- H2O + Phosphatidylglycerophosphate (didodecanoyl, n-C12:0) -> Phosphatidylglycerol (didodecanoyl, n-C12:0) + Phosphate in the periplasm. Phosphatidylglycerol phosphate phosphatase (periplasm, n-C14:0) (EC 3.1.3.27), no gene assigned. MetaNetX MNXR102560.
- H2O + Phosphatidylglycerol (didodecanoyl, n-C12:0) -> 1-Acyl-sn-glycero-3-phosphoglycerol (n-C12:0) + Dodecanoate (n-C12:0) + H+ in the periplasm. Phospholipase A2 (phosphatidylglycerol, n-C12:0) (periplasm), no gene assigned. MetaNetX MNXR103003.
- 1-Acyl-sn-glycero-3-phosphoglycerol (n-C12:0) + H2O -> Dodecanoate (n-C12:0) + Glycerophosphoglycerol + H+ in the periplasm. Lysophospholipase L1 (2-acylglycerophosphoglycerol, n-C12:0) (periplasm), no gene assigned. MetaNetX MNXR101155.
- H2O + Phosphatidylglycerophosphate (ditetradecanoyl, n-C14:0) -> Phosphatidylglycerol (ditetradecanoyl, n-C14:0) + Phosphate in the periplasm. Phosphatidylglycerol phosphate phosphatase (periplasm, n-C14:0), no gene assigned. MetaNetX MNXR102561.
- 2 Phosphatidylglycerol (ditetradecanoyl, n-C14:0) <-> Cardiolipin (tetratetradecanoyl, n-C14:0) + Glycerol in the periplasm. Cardiolipin synthase (periplasmic, n-C14:0), no gene assigned. MetaNetX MNXR96782.
- Cardiolipin (tetratetradecanoyl, n-C14:0) + H2O -> H+ + 1,2-ditetradecanoyl-sn-glycerol 3-phosphate + Phosphatidylglycerol (ditetradecanoyl, n-C14:0) in the periplasm. Cardiolipin hydrolase (periplasm, n-C14:0), no gene assigned. MetaNetX MNXR96775.
- H2O + 1,2-ditetradecanoyl-sn-glycerol 3-phosphate -> 1,2-Diacyl-sn-glycerol (ditetradecanoyl, n-C14:0) + Phosphate in the periplasm. Phosphatidate phosphatase (periplasmic, n-C14:0), no gene assigned. MetaNetX MNXR102348.
- H2O + Phosphatidylglycerol (ditetradecanoyl, n-C14:0) -> 2-Acyl-sn-glycero-3-phosphoglycerol (n-C14:0) + H+ + Tetradecanoate (n-C14:0) in the periplasm. Phospholipase A1 (phosphatidylglycerol, n-C14:0) (periplasm), no gene assigned. MetaNetX MNXR102982.
- 2 Phosphatidylglycerol (dihexadecanoyl, n-C16:0) <-> Cardiolipin (tetrahexadecanoyl, n-C16:0) + Glycerol in the periplasm. Cardiolipin synthase (periplasmic, n-C16:0), no gene assigned. MetaNetX MNXR96784.
- Cardiolipin (tetrahexadecanoyl, n-C16:0) + H2O -> H+ + 1,2-dihexadecanoyl-sn-glycerol 3-phosphate + Phosphatidylglycerol (dihexadecanoyl, n-C16:0) in the periplasm. Cardiolipin hydrolase (periplasm, n-C16:0), no gene assigned. MetaNetX MNXR96777.
- H2O + 1,2-dihexadecanoyl-sn-glycerol 3-phosphate -> 1,2-Diacyl-sn-glycerol (dihexadecanoyl, n-C16:0) + Phosphate in the periplasm. Phosphatidate phosphatase (periplasmic, n-C16:0) (EC 3.1.3.4), no gene assigned. MetaNetX MNXR102350.
- H2O + Phosphatidylglycerol (dihexadecanoyl, n-C16:0) -> 2-Acyl-sn-glycero-3-phosphoglycerol (n-C16:0) + H+ + Hexadecanoate (n-C16:0) in the periplasm. Phospholipase A1 (phosphatidylglycerol, n-C16:0) (periplasm), no gene assigned. MetaNetX MNXR102984.
- 2 Phosphatidylglycerol (dioctadecanoyl, n-C18:0) <-> Cardiolipin (tetraoctadecanoyl, n-C18:0) + Glycerol in the periplasm. Cardiolipin synthase (periplasmic, n-C18:0), no gene assigned. MetaNetX MNXR96787.
- Cardiolipin (tetraoctadecanoyl, n-C18:0) + H2O -> H+ + 1,2-dioctadecanoyl-sn-glycerol 3-phosphate + Phosphatidylglycerol (dioctadecanoyl, n-C18:0) in the periplasm. Cardiolipin hydrolase (periplasm, n-C18:0), no gene assigned. MetaNetX MNXR96779.
- H2O + 1,2-dioctadecanoyl-sn-glycerol 3-phosphate -> 1,2-Diacyl-sn-glycerol (dioctadecanoyl, n-C18:0) + Phosphate in the periplasm. Phosphatidate phosphatase (periplasmic, n-C18:0), no gene assigned. MetaNetX MNXR102354.
- 2 Phosphatidylglycerol (dioctadec-11-enoyl, n-C18:1) <-> Cardiolipin (tetraoctadec-11-enoyl, n-C18:1) + Glycerol in the periplasm. Cardiolipin synthase (periplasmic, n-C18:1), no gene assigned. MetaNetX MNXR96788.
- Cardiolipin (tetraoctadec-11-enoyl, n-C18:1) + H2O -> H+ + 1,2-dioctadec-11-enoyl-sn-glycerol 3-phosphate + Phosphatidylglycerol (dioctadec-11-enoyl, n-C18:1) in the periplasm. Cardiolipin hydrolase (periplasm, n-C18:1), no gene assigned. MetaNetX MNXR96780.
- H2O + 1,2-dioctadec-11-enoyl-sn-glycerol 3-phosphate -> 1,2-Diacyl-sn-glycerol (dioctadec-11-enoyl, n-C18:1) + Phosphate in the periplasm. Phosphatidate phosphatase (periplasmic, n-C18:1), no gene assigned. MetaNetX MNXR102356.
- H2O + Phosphatidylglycerol (dioctadec-11-enoyl, n-C18:1) -> 2-Acyl-sn-glycero-3-phosphoglycerol (n-C18:1) + H+ + Octadecenoate (n-C18:1) in the periplasm. Phospholipase A1 (phosphatidylglycerol, n-C18:1) (periplasm), no gene assigned. MetaNetX MNXR102987.
- H2O + Phosphatidylglycerophosphate (ditetradec-7-enoyl, n-C14:1) -> Phosphatidylglycerol (ditetradec-7-enoyl, n-C14:1) + Phosphate in the periplasm. Phosphatidylglycerol phosphate phosphatase (periplasm, n-C14:1), no gene assigned. MetaNetX MNXR102562.
- H2O + Phosphatidylglycerol (ditetradec-7-enoyl, n-C14:1) -> 2-Acyl-sn-glycero-3-phosphoglycerol (n-C14:1) + H+ + Tetradecenoate (n-C14:1) in the periplasm. Phospholipase A1 (phosphatidylglycerol, n-C14:1) (periplasm), no gene assigned. MetaNetX MNXR102983.
- H2O + Phosphatidylglycerol (ditetradec-7-enoyl, n-C14:1) -> 1-Acyl-sn-glycero-3-phosphoglycerol (n-C14:1) + H+ + Tetradecenoate (n-C14:1) in the periplasm. Phospholipase A2 (phosphatidylglycerol, n-C14:1) (periplasm), no gene assigned. MetaNetX MNXR103005.
- 1-Acyl-sn-glycero-3-phosphoglycerol (n-C14:1) + H2O -> Glycerophosphoglycerol + H+ + Tetradecenoate (n-C14:1) in the periplasm. Lysophospholipase L1 (2-acylglycerophosphoglycerol, n-C14:1) (periplasm), no gene assigned. MetaNetX MNXR101157.
- H2O + Phosphatidylglycerophosphate (dihexadecanoyl, n-C16:0) -> Phosphatidylglycerol (dihexadecanoyl, n-C16:0) + Phosphate in the periplasm. Phosphatidylglycerol phosphate phosphatase (periplasm, n-C16:0) (EC 3.1.3.27), no gene assigned. MetaNetX MNXR102563.
- H2O + Phosphatidylglycerophosphate (dihexadec-9-enoyl, n-C16:1) -> Phosphatidylglycerol (dihexadec-9-enoyl, n-C16:1) + Phosphate in the periplasm. Phosphatidylglycerol phosphate phosphatase (periplasm, n-C16:1) (EC 3.1.3.27), no gene assigned. MetaNetX MNXR102565.
- H2O + Phosphatidylglycerol (dihexadec-9-enoyl, n-C16:1) -> 1-Acyl-sn-glycero-3-phosphoglycerol (n-C16:1) + H+ + Hexadecenoate (n-C16:1) in the periplasm. Phospholipase A2 (phosphatidylglycerol, n-C16:1) (periplasm), no gene assigned. MetaNetX MNXR103007.
- 1-Acyl-sn-glycero-3-phosphoglycerol (n-C16:1) + H2O -> Glycerophosphoglycerol + H+ + Hexadecenoate (n-C16:1) in the periplasm. Lysophospholipase L1 (2-acylglycerophosphoglycerol, n-C16:1) (periplasm), no gene assigned. MetaNetX MNXR101159.
- H2O + Phosphatidylglycerophosphate (dioctadecanoyl, n-C18:0) -> Phosphatidylglycerol (dioctadecanoyl, n-C18:0) + Phosphate in the periplasm. Phosphatidylglycerol phosphate phosphatase (periplasm, n-C18:0) (EC 3.1.3.27), no gene assigned. MetaNetX MNXR102566.
- H2O + Phosphatidylglycerophosphate (dioctadec-11-enoyl, n-C18:1) -> Phosphatidylglycerol (dioctadec-11-enoyl, n-C18:1) + Phosphate in the periplasm. Phosphatidylglycerol phosphate phosphatase (periplasm, n-C18:1) (EC 3.1.3.27), no gene assigned. MetaNetX MNXR102567.
- H2O + Phosphatidylethanolamine (ditetradecanoyl, n-C14:0) -> 2-Acyl-sn-glycero-3-phosphoethanolamine (n-C14:0) + H+ + Tetradecanoate (n-C14:0) in the periplasm. Phospholipase A1 (phosphatidylethanolamine, n-C14:0) (periplasm), no gene assigned. MetaNetX MNXR102975.
- H2O + Phosphatidylethanolamine (ditetradec-7-enoyl, n-C14:1) -> 2-Acyl-sn-glycero-3-phosphoethanolamine (n-C14:1) + H+ + Tetradecenoate (n-C14:1) in the periplasm. Phospholipase A1 (phosphatidylethanolamine, n-C14:1) (periplasm), no gene assigned. MetaNetX MNXR102976.
- H2O + Phosphatidylethanolamine (dihexadecanoyl, n-C16:0) -> 2-Acyl-sn-glycero-3-phosphoethanolamine (n-C16:0) + H+ + Hexadecanoate (n-C16:0) in the periplasm. Phospholipase A1 (phosphatidylethanolamine, n-C16:0) (periplasm) (EC 3.1.1.32), no gene assigned. MetaNetX MNXR102977.
- H2O + Phosphatidylethanolamine (dihexadec-9enoyl, n-C16:1) -> 2-Acyl-sn-glycero-3-phosphoethanolamine (n-C16:1) + H+ + Hexadecenoate (n-C16:1) in the periplasm. Phospholipase A1 (phosphatidylethanolamine, n-C16:1) (periplasm), no gene assigned. MetaNetX MNXR102978.
- H2O + Phosphatidylethanolamine (dioctadecanoyl, n-C18:0) -> 2-Acyl-sn-glycero-3-phosphoethanolamine (n-C18:0) + H+ + Octadecanoate (n-C18:0) in the periplasm. Phospholipase A1 (phosphatidylethanolamine, n-C18:0) (periplasm) (EC 3.1.1.32), no gene assigned. MetaNetX MNXR102979.
- H2O + Phosphatidylethanolamine (dioctadec-11-enoyl, n-C18:1) -> 2-Acyl-sn-glycero-3-phosphoethanolamine (n-C18:1) + H+ + Octadecenoate (n-C18:1) in the periplasm. Phospholipase A1 (phosphatidylethanolamine, n-C18:1) (periplasm), no gene assigned. MetaNetX MNXR102980.
- H2O + 1,2-didodecanoyl-sn-glycerol 3-phosphate -> 1-dodecanoyl-sn-glycerol 3-phosphate + Dodecanoate (n-C12:0) + H+ in the periplasm. Phospholipase A2 (phosphatidate, n-C12:0) (periplasm) (EC 3.1.1.4), no gene assigned. MetaNetX MNXR102989.
- 1-dodecanoyl-sn-glycerol 3-phosphate + H2O -> Dodecanoate (n-C12:0) + Glycerol 3-phosphate + H+ in the periplasm. Lysophospholipase L1 (2-acylglycerophosphotidate, n-C12:0) (periplasm) (EC 3.1.1.5), no gene assigned. MetaNetX MNXR101141.
- H2O + Phosphatidylethanolamine (didodecanoyl, n-C12:0) -> 1-Acyl-sn-glycero-3-phosphoethanolamine (n-C12:0) + Dodecanoate (n-C12:0) + H+ in the periplasm. Phospholipase A2 (phosphatidylethanolamine, n-C12:0) (periplasm), no gene assigned. MetaNetX MNXR102996.
- 1-Acyl-sn-glycero-3-phosphoethanolamine (n-C12:0) + H2O -> Dodecanoate (n-C12:0) + Sn-Glycero-3-phosphoethanolamine + H+ in the periplasm. Lysophospholipase L1 (2-acylglycerophosphoethanolamine, n-C12:0) (periplasm), no gene assigned. MetaNetX MNXR101148.
- 5 H+ + 3 NADH + Sulfite -> 3 H2O + Hydrogen sulfide + 3 NAD+ in the cytosol. Sulfite reductase, no gene assigned. KEGG R10146; MetaNetX MNXR104457.

Genes: NODE_4_length_16663_cov_2_370855_13, NODE_486_length_1939_cov_1_713749_1, NODE_18_length_11296_cov_2_544166_9, NODE_226_length_4138_cov_2_030042_4, NODE_466_length_2062_cov_2_352141_3, NODE_86_length_7102_cov_2_252384_8, NODE_226_length_4138_cov_2_030042_6, NODE_48_length_8394_cov_2_170614_3

Subsystem: Glycerophospholipid metabolism